ec042 (PaulineGHG/aucomana): L-homoserine biosynthesis
Organism: an organism or community that the file does not name
3 reactions and 6 genes.

reaction | equation | compartment | EC | gene rule | PMID
ASPARTATE-SEMIALDEHYDE-DEHYDROGENASE-RXN: aspartate-semialdehyde dehydrogenase | NADP+ + L-aspartate 4-semialdehyde + phosphate ⇌ L-aspartyl-4-phosphate + NADPH + H+ | cytosol | - | (EC042_2560) or (EC042_3700) | -
ASPARTATEKIN-RXN: bifunctional aspartokinase/homoserine dehydrogenase II] | L-aspartate + ATP → L-aspartyl-4-phosphate + ADP | cytosol | - | (EC042_4314) or (EC042_4393) or (EC042_0001) or (EC042_2660) | -
HOMOSERDEHYDROG-RXN: bifunctional aspartokinase/homoserine dehydrogenase II] | L-aspartate 4-semialdehyde + NAD(P)H + H+ → L-homoserine + NAD(P)+ | cytosol | - | (EC042_0001) or (EC042_4314) | -